Murein Recycling in an organism or community that the file does not name
Subsystem of lane122s000601_bin.9.p (franciscozorrilla/soil_auxo), a genome-scale metabolic model of an organism or community that the file does not name. It holds 8 reactions and 1 gene.
The model file names no subsystems; reactions are grouped by the subsystem or pathway that their identifiers have in BiGG, VMH, KEGG or MetaCyc, so a group may be only a fragment of its pathway.

- L-alanine-D-glutamate-meso-2,6-diaminoheptanedioate-D-alanine [periplasm] + ATP [cytosol] + H2O [cytosol] -> L-alanine-D-glutamate-meso-2,6-diaminoheptanedioate-D-alanine [cytosol] + ADP [cytosol] + H+ [cytosol] + Phosphate [cytosol]. Tetrapeptide (LalaDgluMdapDala) transport via ABC system (periplasm), encoded by NODE_111_length_3253_cov_1_909950_2.
- L-alanine-D-glutamate-meso-2,6-diaminoheptanedioate-D-alanine + ATP + UDP-N-acetylmuramate -> ADP + H+ + Phosphate + UDP-N-acetylmuramoyl-L-alanyl-D-gamma-glutamyl-meso-2,6-diaminopimelate-D-alanine in the cytosol. UDP-N-acetylmuramate:L-alanyl-gamma-D-glutamyl-meso-diaminopimelate-D-alanine ligase, no gene assigned.
- H2O + UDP-N-acetylmuramoyl-L-alanyl-D-gamma-glutamyl-meso-2,6-diaminopimelate-D-alanine -> D-Alanine + UDP-N-acetylmuramoyl-L-alanyl-D-gamma-glutamyl-meso-2,6-diaminopimelate in the cytosol. UDP-N-acetylmuramoyl-L-alanyl-D-gamma-glutamyl-meso-2,6-diaminopimelate-D-alanine L,D-carboxypeptidase, no gene assigned.
- H2O + Two disacharide linked murein units, tripeptide crosslinked tripeptide (A2pm->A2pm) (middle of chain) -> Two linked disacharide tripeptide murein units (uncrosslinked, middle of chain) in the periplasm. Murein L,D-endopeptidase (murein3px3p) (periplasm), no gene assigned.
- Two linked disacharide tripeptide murein units (uncrosslinked, middle of chain) -> 2 N-Acetyl-D-glucosamine(anhydrous)N-Acetylmuramyl-tripeptide in the periplasm. Murein lytic transglycosylase (murein3p3p) (periplasm), no gene assigned.
- N-Acetyl-D-glucosamine(anhydrous)N-Acetylmuramyl-tripeptide + H2O -> L-alanine-D-glutamate-meso-2,6-diaminoheptanedioate + N-Acetyl-D-glucosamine(anhydrous)N-Acetylmuramic acid in the periplasm. N-Acetyl-D-glucosamine(anhydrous)N-Acetylmuramyl-tripeptide amidase (periplasm), no gene assigned.
- L-alanine-D-glutamate-meso-2,6-diaminoheptanedioate [periplasm] + ATP [cytosol] + H2O [cytosol] -> L-alanine-D-glutamate-meso-2,6-diaminoheptanedioate [cytosol] + ADP [cytosol] + H+ [cytosol] + Phosphate [cytosol]. Tripeptide (LalaDgluMdap) transport via ABC system (periplasm), encoded by NODE_111_length_3253_cov_1_909950_2.
- L-alanine-D-glutamate-meso-2,6-diaminoheptanedioate + ATP + UDP-N-acetylmuramate -> ADP + H+ + Phosphate + UDP-N-acetylmuramoyl-L-alanyl-D-gamma-glutamyl-meso-2,6-diaminopimelate in the cytosol. UDP-N-acetylmuramate:L-alanyl-gamma-D-glutamyl-meso-diaminopimelate ligase, no gene assigned.